output_orthofinder_from_ec042 (PaulineGHG/aucomana): L-serine biosynthesis I
Organism: an organism or community that the file does not name
3 reactions and 3 genes.

- 3-phospho-D-glycerate + NAD+ <=> H+ + 3-phosphooxypyruvate + NADH in the cytosol. D-3-phosphoglycerate dehydrogenase, encoded by EcHS_A3071.
- O-phospho-L-serine + 2-oxoglutarate <=> L-glutamate + 3-phosphooxypyruvate in the cytosol. phosphoserine aminotransferase, encoded by EcHS_A1013.
- O-phospho-L-serine + H2O => L-serine + phosphate in the cytosol. phosphoserine phosphatase, encoded by EcHS_A4623.